# Cardiolipin Biosynthesis CL(12:0/12:0/12:0/22:0) (PW005875)

Organism: Saccharomyces cerevisiae S288C
Source: YMDB

## Reactions of these enzymes among the pathway's metabolites
1. PA(12:0/12:0) + Hydrogen Ion + Cytidine triphosphate => Pyrophosphate + CDP-DG(12:0/12:0); enzyme: Phosphatidate cytidylyltransferase (CDS1), Phosphatidate cytidylyltransferase, mitochondrial (TAM41)
2. CDP-DG(12:0/12:0) + Glycerol 3-phosphate => PGP(12:0/12:0) + Hydrogen Ion + Cytidine monophosphate; enzyme: CDP-diacylglycerol--glycerol-3-phosphate 3-phosphatidyltransferase (PGS1)
3. PGP(12:0/12:0) + Water => Phosphate + PG(12:0/12:0); enzyme: Phosphatidylglycerophosphatase GEP4, mitochondrial (GEP4)
4. PG(12:0/12:0) + CDP-DG(12:0/22:0) => Cytidine monophosphate + Hydrogen Ion + CL(12:0/12:0/12:0/22:0); enzyme: Cardiolipin synthase (CRD1)
5. CL(12:0/12:0/12:0/22:0) => 1-MLCL(0:0/12:0/12:0/22:0); enzyme: Cld1p (N1P9W4)
6. 2-MLCL(12:0/12:0/22:0/0:0) => CL(12:0/12:0/12:0/22:0); enzyme: Taz1p (N1NWI7)

## Proteins
Probable 1-acyl-sn-glycerol-3-phosphate acyltransferase (SLC1, YDL052C, P33333); Glycerol-3-phosphate O-acyltransferase 1 (GPT1, YBL011W, P32784); Glycerol-3-phosphate O-acyltransferase 2 (GPT2, YKR067W, P36148); Lysophospholipid acyltransferase (ALE1, YOR175C, Q08548); CDP-diacylglycerol--glycerol-3-phosphate 3-phosphatidyltransferase (PGS1, YCL004W, P25578); Phosphatidate cytidylyltransferase (CDS1, YBR029C, P38221); Cardiolipin synthase (CRD1, YDL142C, Q07560); Lipase 5 (TGL5, YOR081C, Q12043); Lipase 4 (TGL4, YKR089C, P36165); Phosphatidylglycerophosphatase GEP4, mitochondrial (GEP4, YHR100C, P38812); Taz1p (N1NWI7); Cld1p (N1P9W4); Mitochondrial distribution and morphology protein 35 (MDM35, YKL053C-A, O60200); Mitochondrial distribution and morphology protein 10 (MDM10, YAL010C, P18409); Maintenance of mitochondrial morphology protein 1 (MMM1, YLL006W, P41800); Mitochondrial distribution and morphology protein 34 (MDM34, YGL219C, P53083); Phosphatidate cytidylyltransferase, mitochondrial (TAM41, YGR046W, P53230); Protein UPS1, mitochondrial (UPS1, YLR193C, Q05776); Lysophosphatidic acid:oleoyl-CoA acyltransferase 1 (LOA1, YPR139C, Q06508); Mitochondrial distribution and morphology protein 12 (MDM12, YOL009C, Q92328)

## Metabolites
Coenzyme A; Glycerol 3-phosphate; Pyrophosphate; LPA(16:0/0:0); Cytidine triphosphate; Palmityl-CoA; Dihydroxyacetone phosphate; Cytidine monophosphate; NADPH; NADP; hexadec-2-enoyl-CoA; palmitoyl-CoA; hydron; water; phosphate; PA(16:0/16:1(9Z)); CL(12:0/12:0/12:0/22:0); 1-MLCL(0:0/12:0/12:0/22:0); 2-MLCL(12:0/12:0/22:0/0:0); CDP-DG(12:0/12:0); CDP-DG(12:0/22:0); PA(12:0/12:0); PG(12:0/12:0); Glycerone phosphate; PGP(12:0/12:0)